L-carnitine degradation III in an organism or community that the file does not name
Subsystem of GCA_000012845.1 (dienerlab/2026_strain_course), a genome-scale metabolic model of an organism or community that the file does not name. It holds 4 reactions and 5 genes.

1. (S)-malate:NAD+ oxidoreductase (decarboxylating), EC 1.1.1.38
   NAD + L-Malate -> CO2 + Pyruvate + NADH  (cytosol)
   Genes: CP000140_1_1764
   KEGG R00214; MetaNetX MNXR101446

2. oxaloacetate carboxy-lyase (pyruvate-forming), EC 1.1.1.40
   H+ + Oxaloacetate -> CO2 + Pyruvate  (cytosol)
   Genes: CP000140_1_162 or CP000140_1_1702 or CP000140_1_1764 or CP000140_1_2713
   KEGG R00217; MetaNetX MNXR102097

3. Acetaldehyde:NADP+ oxidoreductase, EC 1.2.1.5
   H2O + NADP + Acetaldehyde -> 2 H+ + NADPH + Acetate  (cytosol)
   Genes: CP000140_1_2118
   KEGG R00711; MetaNetX MNXR95750

4. 6-Oxohexanoate:NADP oxidoreductase, EC 1.2.1.63
   H2O + NADP + 6-Oxohexanoate <-> 2 H+ + NADPH + Adipate  (cytosol)
   Genes: CP000140_1_2118
   KEGG R05099; MetaNetX MNXR109317